Rectum.out.p_ctg.gfa.seq.fa.len.circular.fa.090 (ParkinsonLab/ChickenGIT_modeling): zymosterol biosynthesis
Organism: an organism or community that the file does not name
4 reactions and 1 gene.

1. 3beta-hydroxy-4beta-methyl-5alpha-cholest-7-ene-4alpha-carboxylate:NAD+ 3-oxidoreductase (decarboxylating) (rxn03093_c0), EC 1.1.1.170
   NAD + 3beta-Hydroxy-4beta-methyl-5alpha-cholest-7-ene-4alpha-carboxylate -> NADH + CO2 + 4alpha-Methyl-5alpha-cholest-7-en-3-one  (cytosol)
   Genes: Rectum_out_p_ctg_gfa_seq_fa_len_circular_274267_270353

2. 3beta-hydroxy-4beta-methyl-5alpha-cholest-7-ene-4alpha-carboxylate:NADP+ 3-oxidoreductase (decarboxylating) (rxn04947_c0), EC 1.1.1.170
   NADP + 3beta-Hydroxy-4beta-methyl-5alpha-cholest-7-ene-4alpha-carboxylate -> NADPH + CO2 + 4alpha-Methyl-5alpha-cholest-7-en-3-one  (cytosol)
   Genes: Rectum_out_p_ctg_gfa_seq_fa_len_circular_274267_270353

3. rxn06655 (rxn06655_c0), EC 1.1.1.170
   3 H+ + 3 NADPH + 3 O2 + Methostenol -> 4 H2O + 3 NADP + CO2 + Lathosterol  (cytosol)
   Genes: Rectum_out_p_ctg_gfa_seq_fa_len_circular_274267_270353

4. rxn07325 (rxn07325_c0), EC 1.1.1.170
   NADP + 4alpha-Methylzymosterol-4-carboxylate -> NADPH + CO2 + 3-Keto-4-methylzymosterol  (cytosol)
   Genes: Rectum_out_p_ctg_gfa_seq_fa_len_circular_274267_270353